One subsystem of Path2Models BMID000000141457, a genome-scale metabolic model of Denitrovibrio acetiphilus (strain DSM 12809 / N2460): 3 reactions and 6 genes.
The model assigns no subsystems; reactions are grouped by the KEGG pathway of their KEGG reaction, so a group may be only a fragment of its pathway. Arrows are two-way because the pipeline did not curate directions.

reaction | equation | compartment | EC | gene rule | PMID
butanoyl-CoA:acetyl-CoA C-butanoyltransferase | CoA + 3-oxohexanoyl-CoA <-> acetyl-CoA(4-) + butanoyl-CoA | intracellular | 2.3.1.155, 2.3.1.16, 2.3.1.9 | Dacet_2513 | -
Palmitoyl-CoA hydrolase | H2O + palmitoyl-CoA <-> H(+) + palmitate + CoA | intracellular | 3.1.2.2, 3.1.2.22 | Dacet_1191 or Dacet_2254 | -
(S)-Hydroxydecanoyl-CoA hydro-lyase | H2O + trans-dec-2-enoyl-CoA <-> (S)-3-hydroxydecanoyl-CoA | intracellular | 4.2.1.17, 4.2.1.74 | MetaCyc_GHC2_2583_MONOMER or MetaCyc_GHC2_2981_MONOMER or MetaCyc_GHC2_2982_MONOMER | -

Genes: Dacet_2513, Dacet_1191, Dacet_2254, MetaCyc_GHC2_2583_MONOMER, MetaCyc_GHC2_2981_MONOMER, MetaCyc_GHC2_2982_MONOMER

Subsystem: Fatty acid elongation